AGORA2 Escherichia coli AA86: Ubiquinone and other terpenoid-quinone biosynthesis
Organism: Escherichia coli AA86
28 reactions and 17 genes.

reaction | equation | compartment | EC | gene rule | PMID
oxidoreductase | 2-Octaprenyl-3-methyl-6-methoxy-1,4-benzoquinone + NADPH + O2 -> H2O + NADP+ + 2-Octaprenyl-3-methyl-5-hydroxy-6-methoxy-1,4-benzoquinone | cytosol | 1.14.13.- | 1004153.3.716_16.peg | -
3-demethylubiquinone-9 3-o-methyltransferase | S-Adenosyl-L-methionine + 2-Octaprenyl-3-methyl-5-hydroxy-6-methoxy-1,4-benzoquinone <-> S-Adenosyl-L-homocysteine + Ubiquinone-8 | cytosol | 2.1.1.64 | 1004153.3.2426_11.peg or 1004153.3.2426_11.peg | -
S-adenosylmethione,2-demthylmenaquinone methyltransferase (menaquinone 7) | S-Adenosyl-L-homocysteine + Menaquinol 7 + NADP+ -> 2-Demethylmenaquinone 7 + S-Adenosyl-L-methionine + NADPH | cytosol | - | - | -
1,4-dihydroxy-2-naphthoate polyprenyltransferase | 2-Demethylmenaquinone 7 + CO2 + NADH + Diphosphate -> 1,4-Dihydroxy-2-naphthoate + all-trans-Heptaprenyl diphosphate + NAD+ | cytosol | 2.5.1.74 | - | -
1,4-dihydroxy-2-naphthoate octaprenyltransferase | 1,4-Dihydroxy-2-naphthoate + all-trans-Octaprenyl diphosphate -> 2-Demethylmenaquinone 8 + CO2 + H+ + Diphosphate | cytosol | - | 1004153.3.4266.peg | -
S-adenosylmethione:2-demthylmenaquinone methyltransferase (menaquinone 8) | 2-Demethylmenaquinone 8 + S-Adenosyl-L-methionine <-> S-Adenosyl-L-homocysteine + H+ + Menaquinone 8 | cytosol | - | 1004153.3.4170.peg | -
1,4-dihydroxy-2-naphthoate octaprenyltransferase | 1,4-Dihydroxy-2-naphthoate + H+ + all-trans-Octaprenyl diphosphate -> 2-Demethylmenaquinol 8 + CO2 + Diphosphate | cytosol | 2.5.1.74 | - | -
S-adenosylmethione:2-demthylmenaquinole methyltransferase (menaquinone 8) | 2-Demethylmenaquinol 8 + S-Adenosyl-L-methionine -> S-Adenosyl-L-homocysteine + H+ + Menaquinol 8 | cytosol | 2.1.1.163 | - | -
3-Dimethylubiquinonol 3-methyltransferase | 2-Octaprenyl-3-methyl-5-hydroxy-6-methoxy-1,4-benzoquinol + S-Adenosyl-L-methionine -> S-Adenosyl-L-homocysteine + H+ + Ubiquinol-8 | cytosol | 2.1.1.64 | - | -
2-octaprenyl-6-hydroxyphenol methylase | 2-Octaprenyl-6-hydroxyphenol + S-Adenosyl-L-methionine -> 2-Octaprenyl-6-methoxyphenol + S-Adenosyl-L-homocysteine + H+ | cytosol | 2.1.1.222, 2.1.1.64 | 1004153.3.2426_11.peg or 1004153.3.2426_11.peg | -
2-octaprenyl-6-methoxyphenol hydroxylase | 2-Octaprenyl-6-methoxyphenol + O2 -> 2-Octaprenyl-6-methoxy-1,4-benzoquinone + H2O | cytosol | 1.14.13.- | 1004153.3.3096.peg | -
2-octaprenyl-6-methoxyphenol hydroxylase (anaerobic) | 2-Octaprenyl-6-methoxyphenol + 2 ATP + 3 H2O + NAD+ -> 2-Octaprenyl-6-methoxy-1,4-benzoquinol + 2 ADP + 3 H+ + NADH + 2 phosphate | cytosol | 1.14.13.- | - | -
2-Octaprenyl-6-methoxy-benzoquinol methylase | 2-Octaprenyl-6-methoxy-1,4-benzoquinol + S-Adenosyl-L-methionine -> 2-Octaprenyl-3-methyl-6-methoxy- 1,4-benzoquinol + S-Adenosyl-L-homocysteine + H+ | cytosol | 2.1.1.201 | - | -
2-Octaprenyl-3-methyl-6-methoxy-1,4-benzoquinol hydroxylase (anaerobic) | 2-Octaprenyl-3-methyl-6-methoxy- 1,4-benzoquinol + 2 ATP + 3 H2O + NAD+ -> 2-Octaprenyl-3-methyl-5-hydroxy-6-methoxy-1,4-benzoquinol + 2 ADP + 3 H+ + NADH + 2 phosphate | cytosol | 1.14.13.- | - | -
Chorismate pyruvate lyase | chorismate -> 4-hydroxybenzoate + Pyruvate | cytosol | 4.1.3.40 | 1004153.3.4378_1.peg | -
Hydroxybenzoate octaprenyltransferase | 4-hydroxybenzoate + all-trans-Octaprenyl diphosphate -> 3-Octaprenyl-4-hydroxybenzoate + Diphosphate | cytosol | 2.5.1.39 | 1004153.3.4379_4.peg | -
Octaprenyl-hydroxybenzoate decarboxylase | 3-Octaprenyl-4-hydroxybenzoate + H+ -> 2-Octaprenylphenol + CO2 | cytosol | 4.1.1.- | 1004153.3.4178_6.peg | -
R04987 | 2-Octaprenylphenol + H+ + NADPH + O2 -> 2-Octaprenyl-6-hydroxyphenol + H2O + NADP+ | cytosol | 1.14.13.- | 1004153.3.3095.peg | -
2-Octaprenylphenol hydroxylase (anaerobic) | 2-Octaprenylphenol + 2 ATP + 3 H2O + NAD+ -> 2-Octaprenyl-6-hydroxyphenol + 2 ADP + 3 H+ + NADH + 2 phosphate | cytosol | - | - | -
2 succinyl 6 hydroxy 2 4 cyclohexadiene 1 carboxylate synthase | 2-Oxoglutarate + H+ + Isochorismate <-> 2-Succinyl-6-hydroxy-2,4-cyclohexadiene-1-carboxylate + CO2 + Pyruvate | cytosol | 4.2.99.20, 2.2.1.9 | - | -
O-succinylbenzoate-CoA synthase | 2-Succinyl-6-hydroxy-2,4-cyclohexadiene-1-carboxylate -> H2O + o-Succinylbenzoate | cytosol | 4.2.1.- | 1004153.3.2458.peg | -
o-succinylbenzoate-CoA ligase | ATP + CoA + o-Succinylbenzoate -> AMP + Diphosphate + O-Succinylbenzoyl-CoA | cytosol | 6.2.1.26 | 1004153.3.2457.peg | -
1,4-dihydroxy-2-naphthoyl-CoA synthase | H+ + O-Succinylbenzoyl-CoA -> 1,4-Dihydroxy-2-naphthoyl-CoA + H2O | cytosol | - | ECAA86_RS0123275 | -
1,4-dihydroxy-2-naphthoyl-CoA hydrolase | 1,4-Dihydroxy-2-naphthoyl-CoA + H2O -> CoA + 1,4-Dihydroxy-2-naphthoate + H+ | cytosol | - | 1004153.3.1841.peg | -
naphthoate synthase | O-Succinylbenzoyl-CoA -> CoA + 1,4-Dihydroxy-2-naphthoate | cytosol | 4.1.3.36 | 1004153.3.2459.peg | -
isochorismate synthase | chorismate <-> Isochorismate | cytosol | 5.4.99.6 | 1004153.3.2462.peg | -
2-succinyl-5-enolpyruvyl-6-hydroxy-3-cyclohexene-1-carboxylic-acid synthase | 2-Oxoglutarate + H+ + Isochorismate -> 2-Succinyl-5-enolpyruvyl-6-hydroxy-3-cyclohexene-1-carboxylate + CO2 | cytosol | 2.2.1.9 | 1004153.3.2461.peg | -
2-succinyl-6-hydroxy-2,4-cyclohexadiene-1-carboxylate synthase | 2-Succinyl-5-enolpyruvyl-6-hydroxy-3-cyclohexene-1-carboxylate -> 2-Succinyl-6-hydroxy-2,4-cyclohexadiene-1-carboxylate + Pyruvate | cytosol | 4.2.99.20 | 1004153.3.2460.peg | -